Phenylalanine metabolism in Enterococcus faecium E1573
Subsystem of AGORA2 Enterococcus faecium E1573, a genome-scale metabolic model of Enterococcus faecium E1573, version 2.01. It holds 11 reactions and 14 genes.

1. 3-deoxy-D-arabino-heptulosonate 7-phosphate synthetase (DDPA), EC 4.1.2.15
   D-Erythrose 4-phosphate + H2O + Phosphoenolpyruvate => 2-Dehydro-3-deoxy-D-arabino-heptonate 7-phosphate + phosphate  (cytosol)
   Genes: unknown genes and OI5_RS07395
   MetaNetX MNXR1486

2. 3-dehydroquinate synthase (DHQS), EC 4.2.3.4
   2-Dehydro-3-deoxy-D-arabino-heptonate 7-phosphate => 3-Dehydroquinate + phosphate  (cytosol)
   Genes: OI5_RS07390
   MetaNetX MNXR1594

3. 3-dehydroquinate dehydratase, irreversible (DHQTi), EC 4.2.1.10
   3-Dehydroquinate => 3-Dehydroshikimate + H2O  (cytosol)
   Genes: OI5_RS08105
   MetaNetX MNXR55233

4. shikimate dehydrogenase (SHK3Dr), EC 1.1.1.25
   3-Dehydroshikimate + H+ + NADPH <=> NADP+ + Shikimate  (cytosol)
   Genes: OI5_RS16145
   MetaNetX MNXR55917

5. shikimate kinase (SHKK), EC 2.7.1.71
   ATP + Shikimate => ADP + H+ + Shikimate 5-phosphate  (cytosol)
   Genes: 1138896.3.253_1.peg
   MetaNetX MNXR4842

6. 3-phosphoshikimate 1-carboxyvinyltransferase (PSCVT), EC 2.5.1.19
   Phosphoenolpyruvate + Shikimate 5-phosphate <=> 5-O-(1-Carboxyvinyl)-3-phosphoshikimate + phosphate  (cytosol)
   Genes: 1138896.3.254_6.peg
   MetaNetX MNXR4464

7. chorismate synthase (CHORS), EC 4.2.3.5
   5-O-(1-Carboxyvinyl)-3-phosphoshikimate => chorismate + phosphate  (cytosol)
   Genes: 1138896.3.256_9.peg
   MetaNetX MNXR1160

8. chorismate mutase (CHORM), EC 5.4.99.5
   chorismate => Prephenate  (cytosol)
   Genes: 1138896.3.1388_10.peg
   MetaNetX MNXR1159

9. L-arogenate:2-oxoglutarate aminotransferase (LARGNAT), EC 2.6.1.57
   L-Arogenate + Oxaloacetate <=> L-aspartate + Prephenate  (cytosol)
   Genes: 1138896.3.2613_21.peg or 1138896.3.2684_18.peg or 1138896.3.2766_21.peg or 1138896.3.499_21.peg or 1138896.3.642_21.peg
   MetaNetX MNXR8691

10. prephenate dehydratase (PPNDH), EC 4.2.1.51
   H+ + Prephenate => CO2 + H2O + keto-phenylpyruvate  (cytosol)
   Genes: 1138896.3.252_13.peg
   MetaNetX MNXR4404

11. Phenylalanine Transaminase (PHETA1), EC 2.6.1.1, 2.6.1.42, 2.6.1.5, 2.6.1.57, 2.6.1.58, 2.6.1.9
   2-Oxoglutarate + L-phenylalanine <=> L-glutamate + keto-phenylpyruvate  (cytosol)
   Genes: 1138896.3.2613_21.peg or 1138896.3.2684_18.peg or 1138896.3.2766_21.peg or 1138896.3.499_21.peg or 1138896.3.642_21.peg
   Rhea 25155; KEGG R00694; MetaNetX MNXR102631

Genes: 1138896.3.1388_10.peg, 1138896.3.256_9.peg, OI5_RS07395, OI5_RS07390, OI5_RS08105, 1138896.3.2613_21.peg, 1138896.3.2684_18.peg, 1138896.3.2766_21.peg, 1138896.3.499_21.peg, 1138896.3.642_21.peg, 1138896.3.252_13.peg, 1138896.3.254_6.peg, OI5_RS16145, 1138896.3.253_1.peg